# Cardiolipin Biosynthesis CL(16:0/17:0/i-20:0/a-25:0) (SMP0223969)

Organism: Homo sapiens
Category: Metabolite Pathway / Metabolic

## Summary
Cardiolipin (CL) is an important component of the inner mitochondrial membrane where it constitutes about 20% of the total lipid composition. It is essential for the optimal function of numerous enzymes that are involved in mitochondrial energy metabolism (Wikipedia). Cardiolipin biosynthesis occurs mainly in the mitochondria, but there also exists an alternative synthesis route for CDP-diacylglycerol that takes place in the endoplasmic reticulum. This second route may supplement this pathway. All membrane-localized enzymes are coloured dark green in the image. First, dihydroxyacetone phosphate (or glycerone phosphate) from glycolysis is used by the cytosolic enzyme glycerol-3-phosphate dehydrogenase [NAD(+)] to synthesize sn-glycerol 3-phosphate. Second, the mitochondrial outer membrane enzyme glycerol-3-phosphate acyltransferase esterifies an acyl-group to the sn-1 position of sn-glycerol 3-phosphate to form 1-acyl-sn-glycerol 3-phosphate (lysophosphatidic acid or LPA). Third, the enzyme 1-acyl-sn-glycerol-3-phosphate acyltransferase converts LPA into phosphatidic acid (PA or 1,2-diacyl-sn-glycerol 3-phosphate) by esterifying an acyl-group to the sn-2 position of the glycerol backbone. PA is then transferred to the inner mitochondrial membrane to continue cardiolipin synthesis. Fourth, magnesium-dependent phosphatidate cytidylyltransferase catalyzes the conversion of PA into CDP-diacylglycerol. Fifth, CDP-diacylglycerol--glycerol-3-phosphate 3-phosphatidyltransferase synthesizes phosphatidylglycerophosphate (PGP). Sixth, phosphatidylglycerophosphatase and protein-tyrosine phosphatase dephosphorylates PGP to form phosphatidylglycerol (PG). Last, cardiolipin synthase catalyzes the synthesis of cardiolipin by transferring a phosphatidyl group from a second CDP-diacylglycerol to PG. It requires a divalent metal cation cofactor.

## Reactions among these elements
1. Dihydroxyacetone phosphate + NADH => Glycerol 3-phosphate + NAD; enzyme: Glycerol-3-phosphate dehydrogenase [NAD(+)], cytoplasmic (GPD1)

## Proteins
Glycerol-3-phosphate dehydrogenase [NAD(+)], cytoplasmic (GPD1, P21695); 1-Acyl-sn-glycerol-3-phosphate acyltransferase epsilon (AGPAT5, Q9NUQ2); Phosphatidate cytidylyltransferase 2 (CDS2, O95674); CDP-diacylglycerol--glycerol-3-phosphate 3-phosphatidyltransferase, mitochondrial (PGS1, Q32NB8); Phosphatidylglycerophosphatase and protein-tyrosine phosphatase 1 (PTPMT1, Q8WUK0); Cardiolipin synthase (CRLS1, Q9UJA2); Glycerol-3-phosphate acyltransferase

## Genes in the diagram
GPAM

## Metabolites
CDP-DG(i-20:0/a-25:0); Coenzyme A; Cytidine monophosphate; Cytidine triphosphate; Dihydroxyacetone phosphate; Glycerol 3-phosphate; Heptadecanoyl-CoA; Hydrogen Ion; LysoPA(16:0/0:0); NAD; NADH; PG(16:0/16:0); PGP(16:0/17:0); Phosphate; Pyrophosphate; Water

## References
PMID 16678169, PMID 21173190, PMID 22409430, PMID 16460752, PMID 24549054, PMID 7772607, PMID 14702039, PMID 17974005